KBase model GCF_000953735.1: Inorganic Ion Transport and Metabolism
Organism: Moritella viscosa
8 reactions and 17 genes.
The model file names no subsystems; reactions are grouped by the subsystem or pathway that their identifiers have in BiGG, VMH, KEGG or MetaCyc, so a group may be only a fragment of its pathway.

1. nitrite transport in via proton symport, reversible
   H+ [extracellular space] + Nitrite [extracellular space] ⇌ H+ [cytosol] + Nitrite [cytosol]
   Genes: MVIS_RS18820

2. Cadmium-translocating P-type ATPase, EC 3.6.3.3, 3.6.3.46, 3.A.3.-.-
   H2O [cytosol] + ATP [cytosol] + Cd2+ [cytosol] → ADP [cytosol] + Phosphate [cytosol] + H+ [cytosol] + Cd2+ [extracellular space]
   Genes: MVIS_RS00110 and MVIS_RS02855 and MVIS_RS00640

3. iron (II) transport via ABC system
   H2O [cytosol] + ATP [cytosol] + Fe2+ [extracellular space] → ADP [cytosol] + Phosphate [cytosol] + H+ [cytosol] + Fe2+ [cytosol]
   Genes: MVIS_RS09350 and MVIS_RS02785

4. phosphate-transporting ATPase, EC 3.6.3.27, 3.A.1.7.-, 7.3.2.1
   H2O [cytosol] + ATP [cytosol] + Phosphate [extracellular space] ⇌ ADP [cytosol] + 2 Phosphate [cytosol] + H+ [cytosol]
   Genes: MVIS_RS18825 and MVIS_RS18805 and MVIS_RS18800 and MVIS_RS18810

5. zinc transport via ABC system, EC 3.A.1.15.-, 7.2.2.s
   H2O [cytosol] + ATP [cytosol] + Zn2+ [extracellular space] → ADP [cytosol] + Phosphate [cytosol] + Zn2+ [cytosol] + H+ [cytosol]
   Genes: MVIS_RS16130 and MVIS_RS00550 and MVIS_RS17485 and MVIS_RS16125 and MVIS_RS16120 and MVIS_RS17480

6. sulfate-transporting ATPase, EC 3.6.3.25
   H2O [cytosol] + ATP [cytosol] + Sulfate [extracellular space] → ADP [cytosol] + Phosphate [cytosol] + Sulfate [cytosol] + H+ [cytosol]
   Genes: MVIS_RS06420

7. ATP phosphohydrolase (ferric-ion-transporting), EC 3.6.3.30, 7.2.2.e
   H2O [cytosol] + ATP [cytosol] + fe3 [extracellular space] → ADP [cytosol] + Phosphate [cytosol] + H+ [cytosol] + fe3 [cytosol]

8. Mercury (Hg+2) ABC transporter
   H2O [cytosol] + ATP [cytosol] + Hg2+ [cytosol] → ADP [cytosol] + Phosphate [cytosol] + H+ [cytosol] + Hg2+ [extracellular space]
   Genes: MVIS_RS00110 and MVIS_RS00640 and MVIS_RS02855

Genes: MVIS_RS18820, MVIS_RS00110, MVIS_RS02855, MVIS_RS00640, MVIS_RS09350, MVIS_RS02785, MVIS_RS18825, MVIS_RS18805, MVIS_RS18800, MVIS_RS18810, MVIS_RS16130, MVIS_RS00550, MVIS_RS17485, MVIS_RS16125, MVIS_RS16120, MVIS_RS17480, MVIS_RS06420